filtered-Reactions.tbl (DriesClose/Validation-PaRMMoSaHN): mitochondrial NADPH production (yeast)
Organism: an organism or community that the file does not name
31 reactions and 2 genes.

reaction | equation | compartment | EC | gene rule | PMID
ATP:NAD+ 2'-phosphotransferase | ATP + NAD -> H+ + ADP + NADP | cytosol | 2.7.1.23 | EGBHEG_22080 | -
ATP:NADH 2'-phosphotransferase | ATP + NADH -> H+ + ADP + NADPH | cytosol | 2.7.1.86, 2.7.1.96 | EGBHEG_22080 | -
2,5-dioxopentanoate:NADP+ 5-oxidoreductase | H2O + NADP + 2,5-Dioxopentanoate <-> 2 H+ + 2-Oxoglutarate + NADPH | cytosol | 1.2.1.3, 1.1.1.70 | EGBHEG_12345 | -
Acetaldehyde:NAD+ oxidoreductase | H2O + NAD + Acetaldehyde -> 2 H+ + NADH + Acetate | cytosol | 1.2.1.3, 1.1.1.70 | EGBHEG_12345 | -
3-aminopropanal:NAD+ oxidoreductase | 2 H+ + NADH + beta-Alanine <-> H2O + NAD + 3-Aminopropanal | cytosol | 1.2.1.3, 1.1.1.70 | EGBHEG_12345 | -
D-Glyceraldehyde:NAD+ oxidoreductase | H2O + NAD + D-Glyceraldehyde -> 2 H+ + NADH + Glycerate | cytosol | 1.2.1.3, 1.1.1.70 | EGBHEG_12345 | -
4-Aminobutyraldehyde:NAD+ oxidoreductase | H2O + NADP + 4-Aminobutanal -> 2 H+ + NADPH + GABA | cytosol | 1.2.1.3, 1.1.1.70 | EGBHEG_12345 | -
4-aminobutanal:NAD+ 1-oxidoreductase | H2O + NAD + 4-Aminobutanal -> 2 H+ + NADH + GABA | cytosol | 1.2.1.3, 1.1.1.70 | EGBHEG_12345 | -
Indole-3-acetaldehyde:NAD+ oxidoreductase | H2O + NAD + Indoleacetaldehyde <-> 2 H+ + NADH + Indoleacetate | cytosol | 1.2.1.3, 1.1.1.70 | EGBHEG_12345 | -
2-Propyn-1-al:NAD+ oxidoreductase | H2O + NAD + 2-Propyn-1-al <-> 2 H+ + NADH + Propynoate | cytosol | 1.2.1.3, 1.1.1.70 | EGBHEG_12345 | -
D-Glucuronolactone:NAD+ oxidoreductase | 2 H2O + NAD + Glucurone -> 3 H+ + NADH + D-Glucarate | cytosol | 1.2.1.3, 1.1.1.70 | EGBHEG_12345 | -
4-Trimethylammoniobutanal:NAD+ 1-oxidoreductase | H2O + NAD + 4-Trimethylammoniobutanal <-> 2 H+ + NADH + gamma-butyrobetaine | cytosol | 1.2.1.3, 1.1.1.70 | EGBHEG_12345 | -
3,4-Dihydroxyphenylacetaldehyde:NAD+ oxidoreductase | H2O + NAD + Protocatechuatealdehyde <-> 2 H+ + NADH + Homoprotocatechuate | cytosol | 1.2.1.3, 1.1.1.70 | EGBHEG_12345 | -
(S)-Methylmalonate semialdehyde:NAD+ oxidoreductase | H2O + NAD + 3-Oxo-2-methylpropanoate <-> 2 H+ + NADH + Methylmalonate | cytosol | 1.2.1.3, 1.1.1.70 | EGBHEG_12345 | -
Imidazole acetaldehyde:NAD+ oxidoreductase | H2O + NAD + Imidazole acetaldehyde <-> 2 H+ + NADH + 4-Imidazoleacetate | cytosol | 1.2.1.3, 1.1.1.70 | EGBHEG_12345 | -
3alpha,7alpha-Dihydroxy-5beta-cholestan-26-al:NAD+ oxidoreductase | H2O + NAD + 3alpha,7alpha-Dihydroxy-5beta-cholestan-26-al <-> 2 H+ + NADH + 3alpha,7alpha-Dihydroxy-5beta-cholestanate | cytosol | 1.2.1.3, 1.1.1.70 | EGBHEG_12345 | -
3,4-Dihydroxymandelaldehyde:NAD+ oxidoreductase | H2O + NAD + 3,4-Dihydroxymandelaldehyde <-> 2 H+ + NADH + Dihydroxymandelic acid | cytosol | 1.2.1.3, 1.1.1.70 | EGBHEG_12345 | -
3-Methoxy-4-hydroxyphenylglycolaldehyde:NAD+ oxidoreductase | H2O + NAD + 3-Methoxy-4-hydroxyphenylglycolaldehyde <-> 2 H+ + NADH + Vanillylmandelic acid | cytosol | 1.2.1.3, 1.1.1.70 | EGBHEG_12345 | -
5-Hydroxyindoleacetaldehyde:NAD+ oxidoreductase | H2O + NAD + 5-Hydroxyindoleacetaldehyde <-> 2 H+ + NADH + 5-Hydroxyindoleacetate | cytosol | 1.2.1.3, 1.1.1.70 | EGBHEG_12345 | -
N4-Acetylaminobutanal:NAD+ oxidoreductase | H2O + NAD + N4-Acetylaminobutanal <-> 2 H+ + NADH + 4-Acetamidobutanoate | cytosol | 1.2.1.3, 1.1.1.70 | EGBHEG_12345 | -
Chloroacetaldehyde:NAD+ oxidoreductase | H2O + NAD + 2-Chloroethanal <-> 2 H+ + NADH + Chloroacetic acid | cytosol | 1.2.1.3, 1.1.1.70 | EGBHEG_12345 | -
Aldehyde:NAD+ oxidoreductase | H2O + NAD + Perillaldehyde <-> 2 H+ + NADH + Perillic acid | cytosol | 1.2.1.3, 1.1.1.70 | EGBHEG_12345 | -
1-octanal dehydrogenase (NAD+) | H2O + NAD + octanal <-> 2 H+ + NADH + octanoate | cytosol | 1.2.1.3, 1.1.1.70 | EGBHEG_12345 | -
NAD kinase (GTP) | NAD + GTP -> H+ + NADP + GDP | cytosol | 2.7.1.23 | EGBHEG_22080 | -
NAD kinase (dATP) | NAD + dATP -> H+ + NADP + dADP | cytosol | 2.7.1.23 | EGBHEG_22080 | -
NAD kinase (dGTP) | NAD + dGTP -> H+ + NADP + dGDP | cytosol | 2.7.1.23 | EGBHEG_22080 | -
NAD kinase (dCTP) | NAD + dCTP -> H+ + NADP + dCDP | cytosol | 2.7.1.23 | EGBHEG_22080 | -
NAD kinase (dTTP) | NAD + TTP -> H+ + NADP + dTDP | cytosol | 2.7.1.23 | EGBHEG_22080 | -
aldehyde dehydrogenase, putative / antiquitin, putative | H2O + NADP + Acetaldehyde -> 2 H+ + NADPH + Acetate | cytosol | 1.2.1.3, 1.1.1.70 | EGBHEG_12345 | -
3-Butyn-1-al:NAD+ oxidoreductase | H2O + NAD + 3-Butyn-1-al <-> 2 H+ + NADH + 3-Butynoate | cytosol | 1.2.1.3, 1.1.1.70 | EGBHEG_12345 | -
ALDEHYDE DEHYDROGENASE | H2O + NAD + 2-Oxopropanal -> 2 H+ + Pyruvate + NADH | cytosol | 1.2.1.3, 1.1.1.70 | EGBHEG_12345 | -